Reactions with no subsystem in Vibrio harveyi (strain ATCC BAA-1116 / BB120) (part 4 of 6)
Subsystem of Path2Models BMID000000141415, a genome-scale metabolic model of Vibrio harveyi (strain ATCC BAA-1116 / BB120). It holds 839 reactions and 716 genes.

440. MNXR63881_i, EC 2.4.1.58
   H(+) + UDP + galactosyl-(glucosyl)3-(heptosyl)3-Kdo2-lipid A-bisphosphate ⇌ UDP-D-glucose(2-) + galactosyl-(glucosyl)2-(heptosyl)3-Kdo2-lipid A-bisphosphate  (intracellular)

441. MNXR63880_i, EC 2.4.1.73
   H(+) + UDP + galactosyl-(glucosyl)2-(heptosyl)3-Kdo2-lipid A-bisphosphate ⇌ UDP-D-glucose(2-) + galactosyl-glucosyl-(heptosyl)3-Kdo2-lipid A-bisphosphate  (intracellular)

442. MNXR63367_i, EC 2.4.1.11
   a glucosylated glycogenin + UDP ⇌ a glucosylated glycogenin + UDP-D-glucose(2-)  (intracellular)
   Genes: MetaCyc_GJCH_1566_MONOMER

443. MNXR37953_i, EC 2.4.-.-
   2 H(+) + ADP-L-glycero-beta-D-manno-heptose + Kdo2-lipid A(6-) ⇌ ADP + heptosyl-Kdo2-lipid A  (intracellular)
   Genes: MetaCyc_GJCH_653_MONOMER

444. RXN-14025
   UMP(2-) + H2O ⇌ uridine + phosphate  (intracellular)
   Genes: MetaCyc_GJCH_4899_MONOMER or MetaCyc_GJCH_1246_MONOMER or MetaCyc_GJCH_2655_MONOMER

445. MNXR64216_i, EC 3.6.1.45
   H2O + UDP-sugar ⇌ 2 H(+) + alpha-D-hexose 1-phosphate(2-) + UMP(2-)  (intracellular)
   Genes: MetaCyc_GJCH_1246_MONOMER or MetaCyc_GJCH_2655_MONOMER

446. MNXR14429_i, EC 3.1.3.2, 3.6.1.29, 3.6.1.5
   H(+) + 2 H(+) + UMP(2-) + 2 phosphate ⇌ UTP (3-) + 2 H2O  (intracellular)

447. MNXR24870_i, EC 2.7.7.59
   diphosphate(3-) + a uridylylated PII protein ⇌ a PII protein + UTP (3-)  (intracellular)
   Genes: MetaCyc_GJCH_3229_MONOMER

448. MNXR22914_i, EC 1.1.1.1
   H(+) + NADH(2-) + 3-methylthiopropanal ⇌ 3-methylthiopropanol + NAD(+)  (intracellular)
   Genes: MetaCyc_GJCH_4398_MONOMER or MetaCyc_GJCH_451_MONOMER or MetaCyc_GJCH_2624_MONOMER or MetaCyc_GJCH_3008_MONOMER

449. Secondary_alcohol:NAD+ oxidoreductase (MNXR8926_i), EC 1.1.1.1, 1.1.1.-
   H(+) + NADH(2-) + ketone ⇌ a secondary alcohol + NAD(+)  (intracellular)
   Genes: MetaCyc_GJCH_4398_MONOMER or MetaCyc_GJCH_451_MONOMER or MetaCyc_GJCH_2624_MONOMER or MetaCyc_GJCH_3008_MONOMER

450. MNXR21100_i, EC 1.1.1.1
   H(+) + NADH(2-) + 3-methoxy-4-hydroxyphenylglycolaldehyde ⇌ 3-methoxy-4-hydroxyphenylglycol + NAD(+)  (intracellular)
   Genes: MetaCyc_GJCH_4398_MONOMER or MetaCyc_GJCH_451_MONOMER or MetaCyc_GJCH_2624_MONOMER or MetaCyc_GJCH_3008_MONOMER

451. RXN-13872
   NAD(+) ⇌ cyclic ADP-ribose: C15H20N5O13P2 + nicotinamide  (intracellular)

452. RXN-13873
   cyclic ADP-ribose: C15H20N5O13P2 + H2O ⇌ ADP-D-ribose + H(+)  (intracellular)

453. MNXR19817_i, EC 3.2.2.24
   ADP-D-ribosyl-(dinitrogen reductase) ⇌ a dinitrogen reductase + ADP-D-ribose  (intracellular)
   Genes: MetaCyc_GJCH_290_MONOMER

454. RXN66-478
   phytol + NAD(+) ⇌ phytenal: C20H38O + NADH(2-) + H(+)  (intracellular)
   Genes: MetaCyc_GJCH_4398_MONOMER or MetaCyc_GJCH_451_MONOMER or MetaCyc_GJCH_2624_MONOMER or MetaCyc_GJCH_3008_MONOMER

455. 3-Methylbutanol:NAD(P) oxidoreductase (MNXR16261_i), EC 1.1.1.1, 1.1.1.265
   H(+) + NADH(2-) + 3-methylbutanal ⇌ isoamylol + NAD(+)  (intracellular)
   Genes: MetaCyc_GJCH_4398_MONOMER or MetaCyc_GJCH_451_MONOMER or MetaCyc_GJCH_2624_MONOMER or MetaCyc_GJCH_3008_MONOMER

456. MNXR22689_i, EC 1.1.1.1
   H(+) + NADH(2-) + 3-indoleglycolaldehyde ⇌ NAD(+) + indole-3-glycol  (intracellular)
   Genes: MetaCyc_GJCH_4398_MONOMER or MetaCyc_GJCH_451_MONOMER or MetaCyc_GJCH_2624_MONOMER or MetaCyc_GJCH_3008_MONOMER

457. MNXR22890_i, EC 1.1.1.1
   H(+) + NADH(2-) + isobutyraldehyde ⇌ isobutanol + NAD(+)  (intracellular)
   Genes: MetaCyc_GJCH_4398_MONOMER or MetaCyc_GJCH_451_MONOMER or MetaCyc_GJCH_2624_MONOMER or MetaCyc_GJCH_3008_MONOMER

458. MNXR22908_i, EC 1.1.1.1
   H(+) + NADH(2-) + 2-methylbutanal ⇌ 2-methylbutan-1-ol + NAD(+)  (intracellular)
   Genes: MetaCyc_GJCH_4398_MONOMER or MetaCyc_GJCH_451_MONOMER or MetaCyc_GJCH_2624_MONOMER or MetaCyc_GJCH_3008_MONOMER

459. MNXR23091_i, EC 1.2.1.-
   2 H2O + L-1-piperideine-6-carboxylate + NAD(+) ⇌ H(+) + NADH(2-) + L-2-aminoadipate  (intracellular)

460. MNXR9877_i, EC 3.6.1.18, 3.6.1.22, 3.6.1.9
   2 H(+) + AMP + NMNH ⇌ NADH(2-) + H2O  (intracellular)
   Genes: MetaCyc_GJCH_219_MONOMER

461. MNXR62675_i, EC 1.2.1.-
   H(+) + NADH(2-) + propanoyl-CoA ⇌ CoA + NAD(+) + propanal  (intracellular)
   Genes: MetaCyc_GJCH_3008_MONOMER

462. MNXR21032_i, EC 1.1.1.1
   H(+) + NADH(2-) + (5-hydroxyindol-3-yl)acetaldehyde ⇌ NAD(+) + 5-hydroxytryptophol  (intracellular)
   Genes: MetaCyc_GJCH_4398_MONOMER or MetaCyc_GJCH_451_MONOMER or MetaCyc_GJCH_2624_MONOMER or MetaCyc_GJCH_3008_MONOMER

463. MNXR22552_i, EC 1.1.1.-
   NADH(2-) + CO(2) + D-ribulose 5-phosphate(2-) ⇌ 6-phosphonatooxy-D-gluconate + NAD(+)  (intracellular)

464. MNXR62429_i, EC 1.1.1.35
   H(+) + NADH(2-) + acetoacetyl-CoA ⇌ (S)-3-hydroxybutanoyl-CoA(4-) + NAD(+)  (intracellular)
   Genes: MetaCyc_GJCH_4471_MONOMER

465. MNXR26379_i, EC 1.17.1.4
   2 H(+) + NADH(2-) + urate ⇌ 9H-xanthine + H2O + NAD(+)  (intracellular)

466. MNXR22555_i, EC 1.2.1.3
   H2O + D-glyceraldehyde 3-phosphate + NAD(+) ⇌ 2 H(+) + NADH(2-) + 3-phospho-D-glycerate  (intracellular)
   Genes: MetaCyc_GJCH_2410_MONOMER

467. MNXR20389_i, EC 1.4.4.2
   glycine + a [glycine-cleavage complex H protein] N6-lipoyl-L-lysine ⇌ a [glycine-cleavage complex H protein] N6-aminomethyldihydrolipoyl-L-lysine + CO(2)  (intracellular)

468. MNXR19386_i, EC 2.3.1.180
   CoA + CO(2) + an acetoacetyl-[acp] ⇌ acetyl-CoA(4-) + a malonyl-[acp]  (intracellular)
   Genes: MetaCyc_GJCH_4685_MONOMER or MetaCyc_GJCH_666_MONOMER or MetaCyc_GJCH_2900_MONOMER or MetaCyc_GJCH_3095_MONOMER

469. MNXR24531_i, EC 2.3.1.41
   CoA + CO(2) + a 3-oxo-behenoyl-[acp] ⇌ icosanoyl-CoA(4-) + a malonyl-[acp]  (intracellular)
   Genes: MetaCyc_GJCH_4685_MONOMER or MetaCyc_GJCH_666_MONOMER or MetaCyc_GJCH_2900_MONOMER or MetaCyc_GJCH_3095_MONOMER

470. MNXR37885_i, EC 2.3.1.41
   CO(2) + a 3-oxo-palmitoyl-[acp] + holo-[acyl-carrier protein] ⇌ a myristoyl-[acp] + a malonyl-[acp]  (intracellular)

471. MNXR37201_i, EC 2.3.1.-
   holo-[acyl-carrier protein] + Kdo2-lipid A(6-) ⇌ (KDO)2-(lauroyl)-lipid IVA + a myristoyl-[acp]  (intracellular)
   Genes: MetaCyc_GJCH_672_MONOMER

472. MNXR37202_i, EC 2.3.1.-
   (KDO)2-(palmitoleoyl-myristoyl)-lipid A + holo-[acyl-carrier protein] ⇌ a myristoyl-[acp] + (KDO)2-(palmitoleoyl)-lipid IVA  (intracellular)
   Genes: MetaCyc_GJCH_672_MONOMER

473. MNXR37884_i, EC 2.3.1.41
   CO(2) + a 3-oxo-myristoyl-[acp] + holo-[acyl-carrier protein] ⇌ a dodecanoyl-[acp] + a malonyl-[acp]  (intracellular)

474. MNXR37883_i, EC 2.3.1.41
   CO(2) + a 3-oxo-dodecanoyl-[acp] + holo-[acyl-carrier protein] ⇌ a decanoyl-[acp] + a malonyl-[acp]  (intracellular)

475. MNXR37882_i, EC 2.3.1.41
   CO(2) + a 3-oxo-decanoyl-[acp] + holo-[acyl-carrier protein] ⇌ an octanoyl-[acp] + a malonyl-[acp]  (intracellular)

476. MNXR37881_i, EC 2.3.1.41
   CO(2) + a 3-oxo-octanoyl-[acp] + holo-[acyl-carrier protein] ⇌ a malonyl-[acp] + a hexanoyl-[acp]  (intracellular)

477. MNXR62388_i, EC 2.3.1.180
   a 3-oxo-glutaryl-[acp] methyl ester + CoA + CO(2) ⇌ a malonyl-[acp] + malonyl-CoA methyl ester  (intracellular)

478. MNXR61851_i, EC 2.3.1.9
   CoA + acetoacetyl-CoA ⇌ 2 acetyl-CoA(4-)  (intracellular)
   Genes: MetaCyc_GJCH_4352_MONOMER or MetaCyc_GJCH_1621_MONOMER

479. MNXR61995_i, EC 2.3.1.16
   CoA + 3-oxo-fatty acyl-CoA(4-) ⇌ acetyl-CoA(4-) + a 2,3,4-saturated fatty acyl CoA  (intracellular)
   Genes: MetaCyc_GJCH_4468_MONOMER or MetaCyc_GJCH_452_MONOMER or MetaCyc_GJCH_3111_MONOMER

480. MNXR63875_i, EC 6.4.1.2
   a biotinylated [BCCP dimer] + malonyl-CoA ⇌ a carboxylated-biotinylated [BCCP dimer] + acetyl-CoA(4-)  (intracellular)
   Genes: MetaCyc_GJCH_3089_MONOMER

481. MNXR20175_i, EC 6.3.4.14
   H(+) + a carboxylated-biotinylated [BCCP dimer] + ADP + phosphate ⇌ ATP + bicarbonate + a biotinylated [BCCP dimer]  (intracellular)
   Genes: MetaCyc_GJCH_171_MONOMER

482. MNXR62080_i, EC 6.4.1.3
   H(+) + ADP + phosphate + (S)-methylmalonyl-CoA ⇌ ATP + bicarbonate + propanoyl-CoA  (intracellular)
   Genes: MetaCyc_GJCH_4465_MONOMER

483. MNXR62031_i, EC 4.1.1.41
   H(+) + (S)-methylmalonyl-CoA ⇌ CO(2) + propanoyl-CoA  (intracellular)
   Genes: MetaCyc_GJCH_4465_MONOMER

484. MNXR63862_i, EC 4.1.1.41
   H(+) + (R)-methylmalonyl-CoA ⇌ CO(2) + propanoyl-CoA  (intracellular)
   Genes: MetaCyc_GJCH_4465_MONOMER

485. MNXR63861_i, EC 2.8.3.-
   propionate + succinyl-CoA ⇌ succinate(2-) + propanoyl-CoA  (intracellular)

486. MNXR52112_i, EC 1.3.5.4
   succinate(2-) + a menaquinone ⇌ a menaquinol + fumarate(2-)  (intracellular)
   Genes: MetaCyc_GJCH_130_MONOMER or MetaCyc_GJCH_131_MONOMER or MetaCyc_GJCH_132_MONOMER or MetaCyc_GJCH_133_MONOMER

487. MNXR63934_i, EC 1.3.5.3
   protoporphyrinogen(2-) + 3 a menaquinone ⇌ 3 a menaquinol + Protoporphyrin  (intracellular)
   Genes: MetaCyc_GJCH_456_MONOMER

488. MNXR52452_i, EC 1.1.5.4
   a menaquinol + oxaloacetate ⇌ a menaquinone + (S)-malate  (intracellular)

489. MNXR52426_i, EC 1.7.5.1
   2 H(+) + nitrite + H2O + a menaquinone ⇌ 2 H(+) + nitrate + a menaquinol  (intracellular)
   Genes: MetaCyc_GJCH_4363_MONOMER or MetaCyc_GJCH_4577_MONOMER

490. MNXR62553_i, EC 1.7.5.2
   H2O + dinitrogen oxide + a menaquinone ⇌ 2 nitric oxide + a menaquinol  (intracellular)
   Genes: MetaCyc_GJCH_289_MONOMER

491. MNXR52433_i, EC 1.7.2.3
   H2O + trimethylamine + a menaquinone ⇌ H(+) + a menaquinol + trimethylamine N-oxide  (intracellular)
   Genes: MetaCyc_GJCH_4438_MONOMER

492. MNXR63083_i, EC 1.7.2.-
   3 H(+) + a reduced c-type cytochrome + nitric oxide ⇌ ferricytochrome c + hydroxylamine  (intracellular)

493. MNXR61976_i, EC 1.7.2.-
   H2O + 2 ferricytochrome c + hydroxylamine ⇌ 5 H(+) + nitrite + 2 a reduced c-type cytochrome  (intracellular)

494. MNXR61471_i, EC 1.7.2.2
   7 H(+) + nitrite + 6 a reduced c-type cytochrome ⇌ NH4(+) + 2 H2O + 6 ferricytochrome c  (intracellular)

495. MNXR62050_i, EC 1.7.2.5
   H2O + 2 ferricytochrome c + dinitrogen oxide ⇌ 2 H(+) + 2 a reduced c-type cytochrome + 2 nitric oxide  (intracellular)
   Genes: MetaCyc_GJCH_289_MONOMER

496. MNXR61915_i, EC 1.11.1.5
   2 H2O + 2 ferricytochrome c ⇌ 2 a reduced c-type cytochrome + hydrogen peroxide  (intracellular)
   Genes: MetaCyc_GJCH_5153_MONOMER or MetaCyc_GJCH_5360_MONOMER

497. MNXR22275_i, EC 1.7.9.-
   H2O + 2 an oxidized pseudoazurin + dinitrogen oxide ⇌ 2 H(+) + a reduced pseudoazurin + 2 nitric oxide  (intracellular)
   Genes: MetaCyc_GJCH_289_MONOMER

498. 2,3-diaminopropanoate ammonia-lyase (adding water; pyruvate-forming) (MNXR1428_i), EC 4.3.1.15
   H(+) + 3-amino-L-alanine + H2O ⇌ 2 NH4(+) + pyruvate  (intracellular)
   Genes: MetaCyc_GJCH_3912_MONOMER

499. RXN-14033
   alpha-aminobutyric acid + H2O ⇌ 2-oxobutanoate + NH4(+) + 2 H(+)  (intracellular)
   Genes: MetaCyc_GJCH_4908_MONOMER

500. MNXR57681_i, EC 3.5.1.-, 3.5.1.19
   pyrazinecarboxamide + H2O ⇌ pyrazine-2-carboxylate + NH4(+)  (intracellular)
   Genes: MetaCyc_GJCH_5562_MONOMER

501. MNXR37222_i, EC 2.5.1.61
   4 H(+) + H2O + 4 porphobilinogen(1-) ⇌ 4 H(+) + 4 NH4(+) + hydroxymethylbilane  (intracellular)
   Genes: MetaCyc_GJCH_309_MONOMER

502. MNXR32575_i, EC 4.2.1.75
   H2O + uroporphyrinogen III(8-) ⇌ hydroxymethylbilane  (intracellular)
   Genes: MetaCyc_GJCH_310_MONOMER

503. Phosphoenolpyruvate:glycerone phosphotransferase (MNXR1539_i), EC 2.7.1.121
   pyruvate + glycerone phosphate ⇌ glycerone + phosphoenolpyruvate  (intracellular)
   Genes: MetaCyc_GJCH_5240_MONOMER

504. MNXR61613_i, EC 2.7.3.9
   pyruvate + 3'-phospho-L-histidine ⇌ a [protein]-L-histidine + phosphoenolpyruvate  (intracellular)
   Genes: MetaCyc_GJCH_1297_MONOMER

505. MNXR61610_i, EC 2.7.1.69
   sucrose + 3'-phospho-L-histidine ⇌ a [protein]-L-histidine + sugar phosphate  (intracellular)
   Genes: MetaCyc_GJCH_4172_MONOMER

506. MNXR19579_i, EC 2.7.13.3
   H(+) + a protein N-phospho-L-histidine + ADP ⇌ ATP + a [protein]-L-histidine  (intracellular)
   Genes: MetaCyc_GJCH_3770_MONOMER or MetaCyc_GJCH_3979_MONOMER or MetaCyc_GJCH_4278_MONOMER or MetaCyc_GJCH_4318_MONOMER or MetaCyc_GJCH_4329_MONOMER or MetaCyc_GJCH_4338_MONOMER or MetaCyc_GJCH_4373_MONOMER or MetaCyc_GJCH_4632_MONOMER or MetaCyc_GJCH_4677_MONOMER or MetaCyc_GJCH_5098_MONOMER or MetaCyc_GJCH_5104_MONOMER or MetaCyc_GJCH_5154_MONOMER or MetaCyc_GJCH_5299_MONOMER or MetaCyc_GJCH_5708_MONOMER or MetaCyc_GJCH_5747_MONOMER or MetaCyc_GJCH_5889_MONOMER or MetaCyc_GJCH_6008_MONOMER or MetaCyc_GJCH_6011_MONOMER or MetaCyc_GJCH_6024_MONOMER or MetaCyc_GJCH_6077_MONOMER or MetaCyc_GJCH_6079_MONOMER or MetaCyc_GJCH_2692_MONOMER or MetaCyc_GJCH_2756_MONOMER or MetaCyc_GJCH_2783_MONOMER

507. MNXR62044_i, EC 2.5.1.56
   H2O + N-acetyl-alpha-D-mannosamine + phosphoenolpyruvate ⇌ phosphate + N-acetylneuraminate  (intracellular)
   Genes: MetaCyc_GJCH_661_MONOMER

508. MNXR63849_i, EC 2.7.7.43
   H(+) + diphosphate(3-) + CMP-N-acetyl-beta-neuraminate ⇌ CTP(3-) + N-acetylneuraminate  (intracellular)
   Genes: MetaCyc_GJCH_668_MONOMER

509. MNXR24844_i, EC 2.7.7.72
   ATP + a tRNA precursor + 2 CTP(3-) ⇌ 3 diphosphate(3-) + a tRNA containing a 3' CCA end  (intracellular)
   Genes: MetaCyc_GJCH_850_MONOMER

510. MNXR22988_i, EC 6.2.1.3
   diphosphate(3-) + AMP + acyl-CoA ⇌ CoA + ATP + oleate  (intracellular)
   Genes: MetaCyc_GJCH_1369_MONOMER or MetaCyc_GJCH_3353_MONOMER

511. MNXR2010_i, EC 6.2.1.3
   diphosphate(3-) + AMP + oleoyl-CoA(4-) ⇌ CoA + ATP + oleate  (intracellular)
   Genes: MetaCyc_GJCH_1369_MONOMER or MetaCyc_GJCH_3353_MONOMER

512. MNXR63935_i, EC 2.5.1.75
   Dimethylallyl diphosphate + polynucleotide ⇌ diphosphate(3-) + a tRNA containing N6-dimethylallyladenosine  (intracellular)
   Genes: MetaCyc_GJCH_94_MONOMER

513. MNXR20707_i
   diphosphate(3-) + AMP + 3-phenylpropionyl-CoA ⇌ CoA + 3-phenylpropionate + ATP  (intracellular)

514. diphosphate phosphohydrolase (MNXR4373_i), EC 3.6.1.1
   H(+) + 2 phosphate ⇌ diphosphate(3-) + H2O  (intracellular)
   Genes: MetaCyc_GJCH_776_MONOMER or MetaCyc_GJCH_1850_MONOMER

515. MNXR20434_i, EC 2.7.7.42
   ATP + a glutamine synthase ⇌ diphosphate(3-) + adenylyl-glutamine synthase  (intracellular)
   Genes: MetaCyc_GJCH_357_MONOMER or MetaCyc_GJCH_859_MONOMER

516. MNXR36946_i, EC 3.6.1.19
   H2O + ribonucleoside triphosphate ⇌ H(+) + diphosphate(3-) + a nucleoside monophosphate  (intracellular)
   Genes: MetaCyc_GJCH_3517_MONOMER

517. MNXR61670_i, EC 3.1.4.1
   H2O + oligonucleotide ⇌ a nucleoside monophosphate + oligonucleotide  (intracellular)
   Genes: MetaCyc_GJCH_2109_MONOMER

518. MNXR61634_i, EC 3.1.11.1
   H2O + DNA ⇌ DNA + a nucleoside monophosphate  (intracellular)
   Genes: MetaCyc_GJCH_2109_MONOMER

519. MNXR61639_i, EC 3.1.13.3
   H2O + oligonucleotide ⇌ a nucleoside monophosphate  (intracellular)
   Genes: MetaCyc_GJCH_111_MONOMER

520. RXN0-7023
   RNase R degradation substrate RNA: + H2O ⇌ a nucleoside monophosphate + a diribonucleotide:  (intracellular)
   Genes: MetaCyc_GJCH_84_MONOMER

521. MNXR37948_i, EC 3.1.11.-
   DNA ⇌ a nucleoside monophosphate  (intracellular)
   Genes: MetaCyc_GJCH_3253_MONOMER

522. MNXR37944_i, EC 3.1.13.1
   a tRNA precursor with a 5' extension and a long 3' trailer ⇌ a tRNA precursor with a 5' extension + a nucleoside monophosphate  (intracellular)
   Genes: MetaCyc_GJCH_84_MONOMER

523. MNXR37999_i, EC 2.7.7.56
   ribonucleoside diphosphate + a tRNA precursor with a 5' extension ⇌ a tRNA precursor with a 5' extension and a short 3' extension + phosphate  (intracellular)
   Genes: MetaCyc_GJCH_639_MONOMER or MetaCyc_GJCH_850_MONOMER

524. MNXR24313_i, EC 3.1.26.12
   a polycistronic tRNA precursor ⇌ a tRNA precursor with a 5' extension and a short 3' extension + a polycistronic tRNA precursor  (intracellular)
   Genes: MetaCyc_GJCH_3813_MONOMER or MetaCyc_GJCH_5337_MONOMER or MetaCyc_GJCH_2908_MONOMER or MetaCyc_GJCH_2982_MONOMER or MetaCyc_GJCH_3668_MONOMER

525. MNXR19665_i, EC 3.1.26.5
   a tRNA precursor with a 5' extension and a short 3' extension ⇌ a single-stranded RNA + a tRNA precursor with a short 3' extension  (intracellular)
   Genes: MetaCyc_GJCH_3813_MONOMER or MetaCyc_GJCH_5337_MONOMER or MetaCyc_GJCH_430_MONOMER or MetaCyc_GJCH_2982_MONOMER or MetaCyc_GJCH_3668_MONOMER

526. MNXR19661_i, EC 3.1.26.12
   RNase E degradation substrate mRNA ⇌ a single-stranded RNA  (intracellular)
   Genes: MetaCyc_GJCH_3813_MONOMER or MetaCyc_GJCH_5337_MONOMER or MetaCyc_GJCH_2908_MONOMER or MetaCyc_GJCH_2982_MONOMER or MetaCyc_GJCH_3668_MONOMER

527. MNXR24321_i, EC 3.1.26.12
   RNase E mRNA processing substrate ⇌ RNase E processing product mRNA + a single-stranded RNA  (intracellular)
   Genes: MetaCyc_GJCH_3813_MONOMER or MetaCyc_GJCH_5337_MONOMER or MetaCyc_GJCH_2908_MONOMER or MetaCyc_GJCH_2982_MONOMER or MetaCyc_GJCH_3668_MONOMER

528. MNXR24322_i, EC 3.1.26.12
   5S rRNA + 2 a single-stranded RNA ⇌ 9S rRNA  (intracellular)
   Genes: MetaCyc_GJCH_3813_MONOMER or MetaCyc_GJCH_5337_MONOMER or MetaCyc_GJCH_2908_MONOMER or MetaCyc_GJCH_2982_MONOMER or MetaCyc_GJCH_3668_MONOMER

529. MNXR19663_i, EC 3.1.26.3
   RNase III mRNA processing substrate ⇌ RNase III processing product mRNA + 2 a single-stranded RNA  (intracellular)
   Genes: MetaCyc_GJCH_3813_MONOMER or MetaCyc_GJCH_5337_MONOMER or MetaCyc_GJCH_2982_MONOMER or MetaCyc_GJCH_3526_MONOMER or MetaCyc_GJCH_3668_MONOMER

530. MNXR24308_i, EC 3.1.26.5
   a tRNA precursor with a 5' extension ⇌ a single-stranded RNA + an uncharged tRNA  (intracellular)
   Genes: MetaCyc_GJCH_3813_MONOMER or MetaCyc_GJCH_5337_MONOMER or MetaCyc_GJCH_430_MONOMER or MetaCyc_GJCH_2982_MONOMER or MetaCyc_GJCH_3668_MONOMER

531. MNXR24323_i, EC 3.1.26.12
   RNase G degradation substrate mRNA ⇌ 2 a single-stranded RNA  (intracellular)
   Genes: MetaCyc_GJCH_3813_MONOMER or MetaCyc_GJCH_5337_MONOMER or MetaCyc_GJCH_2908_MONOMER or MetaCyc_GJCH_2982_MONOMER or MetaCyc_GJCH_3668_MONOMER

532. MNXR38000_i, EC 2.7.7.56
   ribonucleoside diphosphate + an uncharged tRNA ⇌ a tRNA precursor with a short 3' extension + phosphate  (intracellular)
   Genes: MetaCyc_GJCH_639_MONOMER or MetaCyc_GJCH_850_MONOMER

533. MNXR38002_i, EC 3.1.13.5
   a tRNA precursor with a short 3' extension ⇌ an uncharged tRNA + a nucleoside monophosphate  (intracellular)
   Genes: MetaCyc_GJCH_1370_MONOMER

534. MNXR61637_i, EC 3.1.11.6
   H2O + single-stranded DNA ⇌ a single-stranded oligodeoxyribonucleotide + a nucleoside monophosphate  (intracellular)
   Genes: MetaCyc_GJCH_1066_MONOMER or MetaCyc_GJCH_1166_MONOMER

535. MNXR61655_i, EC 3.1.26.4
   H2O + a RNA-DNA hybrid ⇌ DNA + a nucleoside monophosphate  (intracellular)
   Genes: MetaCyc_GJCH_3201_MONOMER or MetaCyc_GJCH_3213_MONOMER

536. 5'-ribonucleotide phosphohydrolase (MNXR36394_i), EC 3.1.3.31, 3.1.3.5
   H2O + a nucleoside monophosphate ⇌ ribonucleoside + phosphate  (intracellular)
   Genes: MetaCyc_GJCH_4899_MONOMER or MetaCyc_GJCH_1246_MONOMER or MetaCyc_GJCH_2655_MONOMER

537. Nucleotide phosphohydrolase (MNXR48454_i), EC 3.1.3.31
   H2O + a nucleotide ⇌ ribonucleoside + phosphate  (intracellular)
   Genes: MetaCyc_GJCH_5667_MONOMER or MetaCyc_GJCH_1188_MONOMER

538. 3'-Ribonucleotide phosphohydrolase (MNXR56444_i), EC 3.1.3.31, 3.1.3.6
   H2O + nucleoside 3'-phosphate ⇌ ribonucleoside + phosphate  (intracellular)
   Genes: MetaCyc_GJCH_756_MONOMER

539. 3',5'-Cyclic-nucleotide 5'-nucleotidohydrolase (MNXR35830_i), EC 3.1.4.17
   H(+) + a nucleoside monophosphate ⇌ a nucleoside 3',5'-cyclic phosphate + H2O  (intracellular)
   Genes: MetaCyc_GJCH_303_MONOMER

540. MNXR36846_i, EC 3.1.11.2
   DNA ⇌ DNA + a nucleoside monophosphate  (intracellular)
   Genes: MetaCyc_GJCH_1543_MONOMER

541. MNXR36848_i, EC 3.1.13.1
   a nucleoside monophosphate ⇌ RNase II degradation substrate mRNA  (intracellular)
   Genes: MetaCyc_GJCH_3813_MONOMER or MetaCyc_GJCH_5337_MONOMER or MetaCyc_GJCH_2982_MONOMER or MetaCyc_GJCH_3668_MONOMER

542. MNXR37998_i, EC 3.1.13.1
   a tRNA precursor with a 5' extension and a long 3' trailer ⇌ a tRNA precursor with a 5' extension and a short 3' extension + a nucleoside monophosphate  (intracellular)
   Genes: MetaCyc_GJCH_3813_MONOMER or MetaCyc_GJCH_5337_MONOMER or MetaCyc_GJCH_2982_MONOMER or MetaCyc_GJCH_3668_MONOMER

543. MNXR38001_i, EC 3.1.13.5
   a tRNA precursor with a 5' extension and a short 3' extension ⇌ a tRNA precursor with a 5' extension + a nucleoside monophosphate  (intracellular)
   Genes: MetaCyc_GJCH_1370_MONOMER

544. MNXR61640_i, EC 3.1.13.5
   a nucleoside monophosphate + polynucleotide ⇌ a tRNA precursor  (intracellular)
   Genes: MetaCyc_GJCH_1370_MONOMER

545. MNXR61647_i, EC 3.1.21.7
   H2O + DNA ⇌ a 5'-phospho terminated DNA + a 3'-hydroxy terminated DNA  (intracellular)
   Genes: MetaCyc_GJCH_560_MONOMER or MetaCyc_GJCH_2891_MONOMER

546. MNXR36856_i, EC 3.1.21.3
   ATP + DNA ⇌ ADP + a double stranded DNA with 5'-terminal phosphate + phosphate  (intracellular)
   Genes: MetaCyc_GJCH_4601_MONOMER or MetaCyc_GJCH_5794_MONOMER or MetaCyc_GJCH_5795_MONOMER or MetaCyc_GJCH_1108_MONOMER or MetaCyc_GJCH_1110_MONOMER

547. MNXR36914_i, EC 3.2.2.23
   DNA + 2,6-diamino-5-formamido-4-hydroxypyrimidine ⇌ a DNA containing ring-opened 7-methylguanine + H2O  (intracellular)
   Genes: MetaCyc_GJCH_648_MONOMER

548. MNXR61738_i, EC 3.2.2.21
   DNA + an alkylated nucleobase ⇌ an alkylated DNA + H2O  (intracellular)
   Genes: MetaCyc_GJCH_2512_MONOMER

549. Deoxynucleoside triphosphate:DNA deoxynucleotidyltransferase (MNXR59141_i), EC 2.7.7.31, 2.7.7.49, 2.7.7.7
   2'-deoxyribonucleoside triphosphate + DNA ⇌ diphosphate(3-) + DNA  (intracellular)
   Genes: MetaCyc_GJCH_6219_MONOMER or MetaCyc_GJCH_6235_MONOMER or MetaCyc_GJCH_3786_MONOMER or MetaCyc_GJCH_4449_MONOMER or MetaCyc_GJCH_4901_MONOMER or MetaCyc_GJCH_5034_MONOMER or MetaCyc_GJCH_5151_MONOMER or MetaCyc_GJCH_5302_MONOMER or MetaCyc_GJCH_5314_MONOMER or MetaCyc_GJCH_5318_MONOMER or MetaCyc_GJCH_5364_MONOMER or MetaCyc_GJCH_5443_MONOMER or MetaCyc_GJCH_5445_MONOMER or MetaCyc_GJCH_5581_MONOMER or MetaCyc_GJCH_5594_MONOMER or MetaCyc_GJCH_5737_MONOMER or MetaCyc_GJCH_5755_MONOMER or MetaCyc_GJCH_5783_MONOMER or MetaCyc_GJCH_5855_MONOMER or MetaCyc_GJCH_140_MONOMER or MetaCyc_GJCH_265_MONOMER or MetaCyc_GJCH_266_MONOMER or MetaCyc_GJCH_333_MONOMER or MetaCyc_GJCH_334_MONOMER or MetaCyc_GJCH_343_MONOMER or MetaCyc_GJCH_751_MONOMER or MetaCyc_GJCH_1074_MONOMER or MetaCyc_GJCH_1081_MONOMER or MetaCyc_GJCH_1286_MONOMER or MetaCyc_GJCH_1293_MONOMER or MetaCyc_GJCH_1295_MONOMER or MetaCyc_GJCH_1801_MONOMER or MetaCyc_GJCH_1834_MONOMER or MetaCyc_GJCH_1836_MONOMER or MetaCyc_GJCH_2002_MONOMER or MetaCyc_GJCH_2238_MONOMER or MetaCyc_GJCH_2239_MONOMER or MetaCyc_GJCH_2416_MONOMER or MetaCyc_GJCH_2480_MONOMER or MetaCyc_GJCH_2573_MONOMER or MetaCyc_GJCH_2642_MONOMER or MetaCyc_GJCH_2965_MONOMER or MetaCyc_GJCH_2977_MONOMER or MetaCyc_GJCH_3007_MONOMER or MetaCyc_GJCH_3020_MONOMER or MetaCyc_GJCH_3109_MONOMER or MetaCyc_GJCH_3256_MONOMER or MetaCyc_GJCH_3467_MONOMER or MetaCyc_GJCH_3637_MONOMER or MetaCyc_GJCH_3657_MONOMER or MetaCyc_GJCH_6230_MONOMER or MetaCyc_GJCH_6231_MONOMER or MetaCyc_GJCH_167_MONOMER or MetaCyc_GJCH_436_MONOMER or MetaCyc_GJCH_532_MONOMER or MetaCyc_GJCH_563_MONOMER or MetaCyc_GJCH_1211_MONOMER or MetaCyc_GJCH_1877_MONOMER or MetaCyc_GJCH_2446_MONOMER or MetaCyc_GJCH_2739_MONOMER or MetaCyc_GJCH_2858_MONOMER or MetaCyc_GJCH_2892_MONOMER or MetaCyc_GJCH_3077_MONOMER or MetaCyc_GJCH_3200_MONOMER or MetaCyc_GJCH_3212_MONOMER or MetaCyc_GJCH_3253_MONOMER or MetaCyc_GJCH_3623_MONOMER

550. MNXR63932_i, EC 2.7.7.41
   H(+) + a 1,2-diacylglycerol-3-phosphate + CTP(3-) ⇌ diphosphate(3-) + a CDP-2,3,4-saturated-diacylglycerol  (intracellular)
   Genes: MetaCyc_GJCH_3222_MONOMER

551. MNXR24126_i
   diphosphate(3-) + AMP + a tRNA 2-thiouridine34 + a [TusE sulfur carrier protein]-L-cysteine ⇌ a tRNA uridine34 + a [TusE sulfur carrier protein]-S-sulfanylcysteine + ATP  (intracellular)
   Genes: MetaCyc_GJCH_1814_MONOMER

552. MNXR64146_i, EC 6.2.1.-
   diphosphate(3-) + AMP + a (R)-2-hydroxy straight chain 2,3,4-saturated fatty acyl CoA ⇌ CoA + ATP + a (R)-2-hydroxy straight chain 2,3,4-saturated fatty acid  (intracellular)

553. MNXR21418_i, EC 2.7.7.80
   a carboxy-adenylated small subunit of molybdopterin synthase + diphosphate(3-) ⇌ a small subunit of molybdopterin synthase + ATP  (intracellular)

554. MNXR63502_i, EC 2.7.7.75
   H(+) + ATP + molybdopterin(3-) ⇌ diphosphate(3-) + adenylyl-molybdopterin  (intracellular)
   Genes: MetaCyc_GJCH_2250_MONOMER

555. adenylyl-molybdopterin:molybdate molybdate transferase (AMP-forming) (MNXR61222_i), EC 2.10.1.1
   H(+) + molybdic acid + adenylyl-molybdopterin ⇌ 3 H(+) + AMP + H2O + MoO2-molybdopterin cofactor  (intracellular)
   Genes: MetaCyc_GJCH_2250_MONOMER

556. MNXR14612_i, EC 2.7.7.48, 2.7.7.6
   diphosphate(3-) + RNA ⇌ RNA + ribonucleoside triphosphate  (intracellular)
   Genes: MetaCyc_GJCH_221_MONOMER or MetaCyc_GJCH_222_MONOMER or MetaCyc_GJCH_746_MONOMER

557. MNXR17217_i, EC 2.7.7.56, 2.7.7.8
   RNA + ribonucleoside diphosphate ⇌ RNA + phosphate  (intracellular)
   Genes: MetaCyc_GJCH_639_MONOMER or MetaCyc_GJCH_850_MONOMER or MetaCyc_GJCH_3383_MONOMER

558. MNXR61660_i, EC 3.1.27.1, 3.1.27.5
   RNA + H2O ⇌ a 3' phosphooligonucleotide + nucleoside 3'-phosphate  (intracellular)
   Genes: MetaCyc_GJCH_3813_MONOMER or MetaCyc_GJCH_5337_MONOMER or MetaCyc_GJCH_2982_MONOMER or MetaCyc_GJCH_3668_MONOMER

559. Nucleoside-2',3'-cyclic-phosphate 3'-nucleotidohydrolase (MNXR56468_i), EC 3.1.4.16
   H2O + a nucleoside 2',3'-cyclic phosphate ⇌ H(+) + nucleoside 3'-phosphate  (intracellular)
   Genes: MetaCyc_GJCH_756_MONOMER or MetaCyc_GJCH_850_MONOMER or MetaCyc_GJCH_1189_MONOMER

560. ATP:nucleoside-diphosphate phosphotransferase (MNXR8314_i), EC 2.7.4.6
   H(+) + ATP + ribonucleoside diphosphate ⇌ ribonucleoside triphosphate + ADP  (intracellular)
   Genes: MetaCyc_GJCH_1055_MONOMER

561. MNXR62071_i, EC 2.7.7.19
   ATP + messenger RNA ⇌ diphosphate(3-) + messenger RNA  (intracellular)
   Genes: MetaCyc_GJCH_3439_MONOMER

562. MNXR63945_i, EC 3.1.7.2
   H(+) + diphosphate(3-) + GTP ⇌ H(+) + guanosine 3'-diphosphate 5'-triphosphate + H2O  (intracellular)
   Genes: MetaCyc_GJCH_618_MONOMER

563. CTP:N-acylneuraminate cytidylyltransferase (MNXR57146_i), EC 2.7.7.43
   diphosphate(3-) + CMP-N-acyl-beta-neuraminate ⇌ N-acylneuraminate + CTP(3-)  (intracellular)
   Genes: MetaCyc_GJCH_668_MONOMER

564. MNXR9881_i, EC 3.6.1.5
   2 H2O + CTP(3-) ⇌ H(+) + 2 H(+) + CMP + 2 phosphate  (intracellular)

565. MNXR55232_i
   2-Amino-4-hydroxy-6-hydroxymethyl-7,8-dihydropteridine diphosphate + 4-(β-D-ribofuranosyl)aminobenzene-5'-phosphate ⇌ 2 H(+) + diphosphate(3-) + 7,8-H2pterin-6-yl-methyl-4-(β-D-ribofuranosyl)aminobenzene 5'-phosphate  (intracellular)
   Genes: MetaCyc_GJCH_3394_MONOMER

566. MNXR20176_i, EC 6.3.4.15
   a biotinylated [BCCP monomer] + diphosphate(3-) + AMP ⇌ a [biotin-carboxyl-carrier protein monomer] + ATP + biotin  (intracellular)
   Genes: MetaCyc_GJCH_237_MONOMER

567. Biotin:apo-[propionyl-CoA:carbon-dioxide ligase (ADP-forming)] (MNXR20056_i), EC 6.3.4.10
   diphosphate(3-) + AMP + [propionyl-CoA:carbon-dioxide ligase (ADP-forming)] ⇌ apo-[propionyl-CoA:carbon-dioxide ligase (ADP-forming)] + ATP + biotin  (intracellular)
   Genes: MetaCyc_GJCH_237_MONOMER

568. Biotin:apo[methylmalonyl-CoA:pyruvate carboxyltransferase] ligase (AMP-forming) (MNXR56456_i), EC 6.3.4.11, 6.3.4.9
   ATP + biotin + a calmodulin L-lysine ⇌ diphosphate(3-) + AMP + [3-methylcrotonoyl-CoA:carbon-dioxide ligase(ADP-forming)]  (intracellular)
   Genes: MetaCyc_GJCH_237_MONOMER

569. MNXR20058_i, EC 6.3.4.9
   diphosphate(3-) + AMP + [methylmalonyl-CoA:pyruvate carboxytransferase] ⇌ a apo-[methylmalonyl-CoA:pyruvate carboxytransferase] + ATP + biotin  (intracellular)
   Genes: MetaCyc_GJCH_237_MONOMER

570. 2,3-dihydroxybenzoate:L-serine ligase (MNXR20335_i), EC 6.3.2.14
   3 H(+) + 6 diphosphate(3-) + 6 AMP + enterobactin ⇌ 6 ATP + 3 2,3-dihydroxybenzoate + 3 L-serine  (intracellular)
   Genes: MetaCyc_GJCH_1391_MONOMER